One subsystem of AGORA 1.03 Clostridium bifermentans ATCC 19299, a genome-scale metabolic model of Clostridium bifermentans ATCC 19299: 10 reactions and 9 genes.

- apoprotein + CoA -> acyl carrier protein + H+ + adenosine 3,5-bismonophosphate(4-) in the cytosol. acyl-carrier protein synthase (EC 2.7.8.7), encoded by g.208271.CDS.2977 or g.208271.CDS.1431.
- beta-alanine + ATP + (R)-Pantoate -> AMP + H+ + (R)-Pantothenate + Diphosphate in the cytosol. pantothenate synthase (EC 6.3.2.1), encoded by g.208271.CDS.1432.
- ATP + (R)-Pantothenate -> D-4-Phosphopantothenate + ADP + H+ in the cytosol. Pantothenate Kinase (EC 2.7.1.33), encoded by g.208271.CDS.1079.
- D-4-Phosphopantothenate + ATP + L-cysteine -> N-((R)-4-Phosphopantothenoyl)-L-cysteine + AMP + H+ + Diphosphate in the cytosol. Phosphopantothenate-Cysteine Ligase (EC 6.3.2, 6.3.2.5), encoded by g.208271.CDS.2829.
- N-((R)-4-Phosphopantothenoyl)-L-cysteine + H+ -> CO2 + Pantetheine 4-phosphate in the cytosol. Phosphopantothenoylcysteine Decarboxylase (EC 4.1.1.36), encoded by g.208271.CDS.2829 and g.208271.CDS.2829.
- ATP + H+ + Pantetheine 4-phosphate -> Dephospho-CoA + Diphosphate in the cytosol. Phosphopantetheine Adenylyltransferase (Ec 2.7.7.3), encoded by g.208271.CDS.2452.
- ATP + Dephospho-CoA -> ADP + CoA + H+ in the cytosol. Dephospho Coenzyme A Kinase (EC 2.7.1.24), encoded by g.208271.CDS.93.
- D-4-Phosphopantothenate + CTP + L-cysteine -> N-((R)-4-Phosphopantothenoyl)-L-cysteine + CMP + H+ + Diphosphate in the cytosol. (R)-4-Phosphopantothenate:L-Cysteine Ligase Ec:6.3.2.5, encoded by g.208271.CDS.2829.
- 2-Dehydropantoate <-> 3-methyl-2-oxobutanoate + formaldehyde in the cytosol. 2 dehydropantoate formaldehyde lyase 3 methyl 2 oxobutanoate forming, encoded by g.208271.CDS.757.
- 3-methyl-2-oxobutanoate + H2O + 5,10-Methylenetetrahydrofolate -> 2-Dehydropantoate + 5,6,7,8-Tetrahydrofolate in the cytosol. 3-methyl-2-oxobutanoate hydroxymethyltransferase (EC 2.1.2.11), encoded by g.208271.CDS.1261 or g.208271.CDS.757.

Subsystem: CoA synthesis